Pyrimidine metabolism in an organism or community that the file does not name
Subsystem of SRR9205966.asm1 (Gibbons-Lab/2021_microbiome_course_data), a genome-scale metabolic model of an organism or community that the file does not name. It holds 19 reactions and 5 genes.
The model file names no subsystems; reactions are grouped by the subsystem or pathway that their identifiers have in BiGG, VMH, KEGG or MetaCyc, so a group may be only a fragment of its pathway.

1. DATP:uridine 5'-phosphotransferase, EC 2.7.1.48
   DATP + Uridine => DADP + H+ + UMP  (cytosol)
   Genes: k141_50_88

2. DCMP deaminase, EC 3.5.4.12
   DCMP + H2O + H+ => DUMP + Ammonium  (cytosol)
   Genes: k141_30_58

3. DCTP:uridine 5'-phosphotransferase, EC 2.7.1.48
   DCTP + Uridine => DCDP + H+ + UMP  (cytosol)
   Genes: k141_50_88

4. DGTP:uridine 5'-phosphotransferase, EC 2.7.1.48
   DGTP + Uridine => DGDP + H+ + UMP  (cytosol)
   Genes: k141_50_88

5. Dihydropyrimidinase, EC 3.5.2.2
   5,6-dihydrouracil + H2O => N-Carbamoyl-beta-alanine + H+  (cytosol)
   Genes: k141_1_12

6. Beta-ureidopropionase, EC 3.5.1.6
   N-Carbamoyl-beta-alanine + H2O + 2 H+ => Beta-Alanine + CO2 + Ammonium  (cytosol)

7. DTTP:uridine 5'-phosphotransferase, EC 2.7.1.48
   DTTP + Uridine => DTDP + H+ + UMP  (cytosol)
   Genes: k141_50_88

8. DUTP:uridine 5'-phosphotransferase, EC 2.7.1.48
   DUTP + Uridine => DUDP + H+ + UMP  (cytosol)
   Genes: k141_50_88

9. DUTP:cytidine 5'-phosphotransferase, EC 2.7.1.48
   Cytidine + DUTP <=> CMP + DUDP + H+  (cytosol)
   Genes: k141_50_88

10. Pyrimidine-nucleoside phosphorylase (cytosine), EC 2.4.2.2
   Cytosine + Alpha-D-Ribose 1-phosphate <=> Cytidine + Phosphate  (cytosol)

11. DATP:cytidine 5'-phosphotransferase, EC 2.7.1.48
   Cytidine + DATP => CMP + DADP + H+  (cytosol)
   Genes: k141_50_88

12. DCTP:cytidine 5'-phosphotransferase, EC 2.7.1.48
   Cytidine + DCTP => CMP + DCDP + H+  (cytosol)
   Genes: k141_50_88

13. DGTP:cytidine 5'-phosphotransferase, EC 2.7.1.48
   Cytidine + DGTP => CMP + DGDP + H+  (cytosol)
   Genes: k141_50_88

14. DTTP:cytidine 5'-phosphotransferase, EC 2.7.1.48
   Cytidine + DTTP => CMP + DTDP + H+  (cytosol)
   Genes: k141_50_88

15. ITP:cytidine 5'-phosphotransferase, EC 2.7.1.48
   Cytidine + ITP => CMP + H+ + IDP  (cytosol)
   Genes: k141_47_32 or k141_50_88

16. Pyruvate kinase(5), EC 2.7.1.40
   H+ + IDP + Phosphoenolpyruvate => ITP + Pyruvate  (cytosol)
   Genes: k141_12_57

17. Uridine kinase (ITP:Uridine), EC 2.7.1.48
   ITP + Uridine => H+ + IDP + UMP  (cytosol)
   Genes: k141_47_32 or k141_50_88

18. UTP:cytidine 5'-phosphotransferase, EC 2.7.1.48
   Cytidine + UTP => CMP + H+ + UDP  (cytosol)
   Genes: k141_50_88

19. UTP:uridine 5'-phosphotransferase, EC 2.7.1.48
   Uridine + UTP => H+ + UDP + UMP  (cytosol)
   Genes: k141_50_88